Pyrimidine synthesis in Escherichia coli KTE225
Subsystem of AGORA2 Escherichia coli KTE225, a genome-scale metabolic model of Escherichia coli KTE225, version 2.01. It holds 23 reactions and 21 genes.

- 2 ATP + L-glutamine + H2O + Bicarbonate → 2 ADP + Carbamoyl phosphate + L-glutamate + 2 H+ + phosphate in the cytosol. Carbamoyl-Phosphate Synthase (Glutamine-Hydrolysing) (EC 6.3.5.5), encoded by 1181771.3.1286_4.peg or 1181771.3.1287_1.peg.
- L-aspartate + Carbamoyl phosphate → N-Carbamoyl-L-aspartate + H+ + phosphate in the cytosol. aspartate carbamoyltransferase (EC 2.1.3.2), encoded by 1181771.3.1022_5.peg.
- (S)-dihydroorotate + H2O ⇌ N-Carbamoyl-L-aspartate + H+ in the cytosol. Dihydroorotase (EC 3.5.2.3), encoded by 1181771.3.2410_6.peg.
- ATP + L-glutamine + H2O + UTP → ADP + CTP + L-glutamate + 2 H+ + phosphate in the cytosol. CTP Synthase (Glutamine) (EC 6.3.4.2), encoded by 1181771.3.4385_19.peg.
- (S)-dihydroorotate + Ubiquinone-8 → Orotate + Ubiquinol-8 in the cytosol. dihydoorotic acid dehydrogenase (quinone8) (EC 1.3.5.2), encoded by 1181771.3.2299_7.peg.
- Orotate + 5-Phospho-alpha-D-ribose 1-diphosphate → Orotidine 5-phosphate + Diphosphate in the cytosol. Orotidine-5-phosphate pyrophosphate phosphoribosyltransferase (EC 2.4.2.10), encoded by 1181771.3.411_13.peg.
- H+ + Orotidine 5-phosphate → CO2 + UMP in the cytosol. Orotidine-5-Phosphate Decarboxylase (EC 4.1.1.23), encoded by 1181771.3.2757_14.peg.
- (S)-dihydroorotate + Menaquinone 8 → Menaquinol 8 + Orotate in the cytosol. dihydroorotic acid (menaquinone-8) (EC 1.3.5.2), encoded by 1181771.3.2299_7.peg.
- ATP + Uridine → ADP + H+ + UMP in the cytosol. Uridine Kinase (ATP:Uridine) (EC 2.7.1.213, 2.7.1.48), encoded by A17O_RS06835 or WP_001295424.1 or (WP_000808352.1 or A17O_RS03120).
- Cytidine + dCTP → CMP + dCDP + H+ in the cytosol. cytidine kinase (dCTP:Cytidine) (EC 2.7.1.48), encoded by A17O_RS06835 or (WP_000808352.1 or A17O_RS03120).
- Cytidine + dUTP → CMP + dUDP + H+ in the cytosol. cytidine kinase (dUTP:Cytidine) (EC 2.7.1.48), encoded by A17O_RS06835 or (A17O_RS03120 or WP_000808352.1).
- Cytidine + dATP → CMP + dADP + H+ in the cytosol. cytidine kinase (dATP:Cytidine) (EC 2.7.1.48), encoded by A17O_RS06835 or (A17O_RS03120 or WP_000808352.1).
- Cytidine + dGTP → CMP + dGDP + H+ in the cytosol. cytidine kinase (dGTP:Cytidine) (EC 2.7.1.48), encoded by A17O_RS06835 or (A17O_RS03120 or WP_000808352.1).
- Cytidine + dTTP → CMP + dTDP + H+ in the cytosol. cytidine kinase (dTTP:Cytidine) (EC 2.7.1.48), encoded by A17O_RS06835 or (WP_000808352.1 or A17O_RS03120).
- GTP + Uridine → GDP + H+ + UMP in the cytosol. uridine kinase (GTP:Uridine) (EC 2.7.1.48), encoded by A17O_RS06835 or WP_001295424.1 or (WP_000808352.1 or A17O_RS03120).
- ITP(3-) + Uridine → H+ + IDP(3-) + UMP in the cytosol. uridine kinase (ITP:Uridine) (EC 2.7.1.48), encoded by A17O_RS06835 or WP_001295424.1 or (WP_000808352.1 or A17O_RS03120).
- Uridine + UTP → H+ + UDP + UMP in the cytosol. uridine kinase (UTP:Uridine) (EC 2.7.1.48), encoded by A17O_RS06835 or (A17O_RS03120 or WP_000808352.1).
- dCTP + Uridine → dCDP + H+ + UMP in the cytosol. uridine kinase (dCTP:Uridine) (EC 2.7.1.48), encoded by A17O_RS06835 or (A17O_RS03120 or WP_000808352.1).
- dUTP + Uridine → dUDP + H+ + UMP in the cytosol. uridine kinase (dUTP:Uridine) (EC 2.7.1.48), encoded by A17O_RS06835 or (A17O_RS03120 or WP_000808352.1).
- dATP + Uridine → dADP + H+ + UMP in the cytosol. uridine kinase (dATP:Uridine) (EC 2.7.1.48), encoded by A17O_RS06835 or (A17O_RS03120 or WP_000808352.1).
- dGTP + Uridine → dGDP + H+ + UMP in the cytosol. uridine kinase (dGTP:Uridine) (EC 2.7.1.48), encoded by A17O_RS06835 or (WP_000808352.1 or A17O_RS03120).
- dTTP + Uridine → dTDP + H+ + UMP in the cytosol. uridine kinase (dTTP:Uridine) (EC 2.7.1.48), encoded by A17O_RS06835 or (WP_000808352.1 or A17O_RS03120).
- alpha-D-Ribose 5-phosphate + uracil ⇌ H2O + Pseudouridine 5-phosphate in the cytosol. yUMP synthetase (EC 4.2.1.70), encoded by (A17O_RS05390 and A17O_RS01085) or (A17O_RS11135 and A17O_RS12315 and A17O_RS04125 and A17O_RS17885 and (WP_000846342.1 or A17O_RS12565) and A17O_RS06055).